unknown_taxon_SEED_model (freiburgermsu/CommScores): Glyoxylate and dicarboxylate metabolism
Organism: an organism or community that the file does not name
15 reactions and 39 genes.
The model file names no subsystems; reactions are grouped by the subsystem or pathway that their identifiers have in BiGG, VMH, KEGG or MetaCyc, so a group may be only a fragment of its pathway.

1. Glycerate NAD plus oxidoreductase (rxn01280_c0), EC 1.1.1.60
   NAD + Glycerate <-> NADH + H+ + Tartronate semialdehyde  (cytosol)
   Genes: PR1_S14_assembly.RAST.CDS.5608 or PR1_S14_assembly.RAST.CDS.5608_mRNA

2. hydroxypyruvate aldose ketose isomerase (rxn01015_c0), EC 5.3.1.22
   Hydroxypyruvate <-> Tartronate semialdehyde  (cytosol)
   Genes: PR1_S14_assembly.RAST.CDS.3989 or PR1_S14_assembly.RAST.CDS.3989_mRNA or PR1_S14_assembly.RAST.CDS.5607 or PR1_S14_assembly.RAST.CDS.5607_mRNA

3. Glycerate NADP plus oxidoreductase (rxn01281_c0), EC 1.1.1.60
   NADP + Glycerate <-> NADPH + H+ + Tartronate semialdehyde  (cytosol)
   Genes: PR1_S14_assembly.RAST.CDS.5608 or PR1_S14_assembly.RAST.CDS.5608_mRNA

4. isocitrate glyoxylate lyase succinate forming (rxn00336_c0), EC 4.1.3.1
   Isocitrate -> Succinate + Glyoxalate  (cytosol)
   Genes: PR1_S14_assembly.RAST.CDS.3812 or PR1_S14_assembly.RAST.CDS.3812_mRNA

5. Glycolate:NADP+ oxidoreductase (rxn00324_c0), EC 1.1.1.26, 1.1.1.79
   NADPH + Glyoxalate + H+ -> NADP + Glycolate  (cytosol)
   Genes: PR1_S14_assembly.RAST.CDS.1917 or PR1_S14_assembly.RAST.CDS.1917

6. Glycolate oxygen 2 oxidoreductase (rxn00333_c0), EC 1.1.3.15
   O2 + Glycolate -> H2O2 + Glyoxalate  (cytosol)
   Genes: PR1_S14_assembly.RAST.CDS.4149

7. Glycolate:NAD+ oxidoreductase (rxn00512_c0), EC 1.1.1.26, 1.1.1.29, 1.1.99.14
   NADH + Glyoxalate + H+ -> NAD + Glycolate  (cytosol)
   Genes: PR1_S14_assembly.RAST.CDS.1917

8. glyoxylate carboxy lyase dimerizing tartronate semialdehyde forming (rxn00010_c0), EC 4.1.1.47
   2 Glyoxalate + H+ -> CO2 + Tartronate semialdehyde  (cytosol)
   Genes: PR1_S14_assembly.RAST.CDS.5606 or PR1_S14_assembly.RAST.CDS.5606_mRNA

9. 4 hydroxy 2 oxoglutarate glyoxylate lyase pyruvate forming (rxn00328_c0), EC 4.1.3.16, 4.1.3.42
   4-Hydroxy-2-oxoglutarate <-> Pyruvate + Glyoxalate  (cytosol)
   Genes: PR1_S14_assembly.RAST.CDS.4402 and PR1_S14_assembly.RAST.CDS.4402

10. hydrogen-peroxide:hydrogen-peroxide oxidoreductase (rxn00006_c0), EC 1.11.1.21, 1.11.1.6
   2 H2O + O2 -> 2 H2O2  (cytosol)
   Genes: (PR1_S14_assembly.RAST.CDS.1070 or PR1_S14_assembly.RAST.CDS.1070_mRNA) or (PR1_S14_assembly.RAST.CDS.2469 or PR1_S14_assembly.RAST.CDS.2469_mRNA or PR1_S14_assembly.RAST.CDS.2647 or PR1_S14_assembly.RAST.CDS.2647_mRNA)

11. 10-Formyltetrahydrofolate amidohydrolase (rxn00691_c0), EC 3.5.1.10
   H2O + 10-Formyltetrahydrofolate -> Formate + H+ + Tetrahydrofolate  (cytosol)
   Genes: PR1_S14_assembly.RAST.CDS.2990 or PR1_S14_assembly.RAST.CDS.2990_mRNA or PR1_S14_assembly.RAST.CDS.3628 or PR1_S14_assembly.RAST.CDS.3628_mRNA or PR1_S14_assembly.RAST.CDS.4297 or PR1_S14_assembly.RAST.CDS.4297_mRNA or PR1_S14_assembly.RAST.CDS.6009 or PR1_S14_assembly.RAST.CDS.6009_mRNA

12. Formate:NAD+ oxidoreductase (rxn00371_c0), EC 1.17.1.9, 1.2.1.2
   NAD + Formate -> NADH + CO2  (cytosol)
   Genes: PR1_S14_assembly.RAST.CDS.428 or PR1_S14_assembly.RAST.CDS.428_mRNA

13. L-Glutamate:ferredoxin oxidoreductase (transaminating) (rxn12822_c0), EC 1.4.7.1
   2 L-Glutamate + 2 Oxidizedferredoxin <-> 2-Oxoglutarate + L-Glutamine + 2 H+ + 2 Reducedferredoxin  (cytosol)
   Genes: PR1_S14_assembly.RAST.CDS.1168 or PR1_S14_assembly.RAST.CDS.1168_mRNA

14. 2-Phosphoglycolate phosphohydrolase (rxn00980_c0), EC 3.1.3.18
   H2O + 2-Phosphoglycolate -> Phosphate + Glycolate  (cytosol)
   Genes: (PR1_S14_assembly.RAST.CDS.1044 or PR1_S14_assembly.RAST.CDS.1044_mRNA or PR1_S14_assembly.RAST.CDS.3545 or PR1_S14_assembly.RAST.CDS.3545_mRNA) or (PR1_S14_assembly.RAST.CDS.4695 or PR1_S14_assembly.RAST.CDS.4695_mRNA) or (PR1_S14_assembly.RAST.CDS.3473 or PR1_S14_assembly.RAST.CDS.3473_mRNA)

15. glycolaldehyde:NAD+ oxidoreductase (rxn00979_c0), EC 1.2.1.21
   H2O + NAD + Glycolaldehyde -> NADH + 2 H+ + Glycolate  (cytosol)
   Genes: unknown gene

Genes: PR1_S14_assembly.RAST.CDS.5608, PR1_S14_assembly.RAST.CDS.5608_mRNA, PR1_S14_assembly.RAST.CDS.3812, PR1_S14_assembly.RAST.CDS.3812_mRNA, PR1_S14_assembly.RAST.CDS.1917, PR1_S14_assembly.RAST.CDS.3989, PR1_S14_assembly.RAST.CDS.3989_mRNA, PR1_S14_assembly.RAST.CDS.5607, PR1_S14_assembly.RAST.CDS.5607_mRNA, PR1_S14_assembly.RAST.CDS.1070, PR1_S14_assembly.RAST.CDS.1070_mRNA, PR1_S14_assembly.RAST.CDS.2469, PR1_S14_assembly.RAST.CDS.2469_mRNA, PR1_S14_assembly.RAST.CDS.2647, PR1_S14_assembly.RAST.CDS.2647_mRNA, PR1_S14_assembly.RAST.CDS.5606, PR1_S14_assembly.RAST.CDS.5606_mRNA, PR1_S14_assembly.RAST.CDS.4149, PR1_S14_assembly.RAST.CDS.4402, PR1_S14_assembly.RAST.CDS.2990, PR1_S14_assembly.RAST.CDS.2990_mRNA, PR1_S14_assembly.RAST.CDS.3628, PR1_S14_assembly.RAST.CDS.3628_mRNA, PR1_S14_assembly.RAST.CDS.4297, PR1_S14_assembly.RAST.CDS.4297_mRNA, PR1_S14_assembly.RAST.CDS.6009, PR1_S14_assembly.RAST.CDS.6009_mRNA, PR1_S14_assembly.RAST.CDS.1168, PR1_S14_assembly.RAST.CDS.1168_mRNA, PR1_S14_assembly.RAST.CDS.428, PR1_S14_assembly.RAST.CDS.428_mRNA, PR1_S14_assembly.RAST.CDS.1044, PR1_S14_assembly.RAST.CDS.1044_mRNA, PR1_S14_assembly.RAST.CDS.3545, PR1_S14_assembly.RAST.CDS.3545_mRNA, PR1_S14_assembly.RAST.CDS.4695, PR1_S14_assembly.RAST.CDS.4695_mRNA, PR1_S14_assembly.RAST.CDS.3473, PR1_S14_assembly.RAST.CDS.3473_mRNA